One subsystem of AGORA2 Streptococcus salivarius SK126, a genome-scale metabolic model of Streptococcus salivarius SK126, version 2.01: 149 reactions and 122 genes.

1. Demand for ATP, Cytosolic
   ATP + Water -> ADP + proton + hydrogenphosphate  (cytosol)

2. DNA replication
   -> DNA replication  (cytosol)
   Genes: STRSA0001_RS02025 and (WP_002883678.1 or STRSA0001_RS00355) and STRSA0001_RS01170 and STRSA0001_RS00115 and STRSA0001_RS02115 and STRSA0001_RS05275 and STRSA0001_RS00360 and (WP_002885697.1 or WP_002884367.1 or STRSA0001_RS04440) and STRSA0001_RS09260 and unknown gene and STRSA0001_RS09730 and STRSA0001_RS02900 and STRSA0001_RS03455 and STRSA0001_RS02030 and STRSA0001_RS02665 and (STRSA0001_RS03130 or WP_002884261.1) and (WP_002884534.1 or WP_002886138.1 or WP_002884609.1 or STRSA0001_RS03250) and STRSA0001_RS02160 and STRSA0001_RS09270 and (STRSA0001_RS01810 or WP_002883915.1) and unknown gene and STRSA0001_RS06710 and (STRSA0001_RS05605 or WP_004182125.1)

3. Protein biosynthesis
   -> Protein biosynthesis  (cytosol)
   Genes: STRSA0001_RS08010 and STRSA0001_RS07920 and STRSA0001_RS07995 and STRSA0001_RS08410 and STRSA0001_RS08035 and STRSA0001_RS05540 and unknown gene and STRSA0001_RS07205 and STRSA0001_RS09665 and STRSA0001_RS02085 and STRSA0001_RS07770 and STRSA0001_RS09360 and STRSA0001_RS06855 and STRSA0001_RS07655 and STRSA0001_RS08475 and (STRSA0001_RS02895 or WP_002884812.1) and STRSA0001_RS05860 and STRSA0001_RS07845 and STRSA0001_RS07915 and STRSA0001_RS06905 and STRSA0001_RS00785 and STRSA0001_RS07955 and STRSA0001_RS08000 and STRSA0001_RS07990 and STRSA0001_RS03855 and STRSA0001_RS07350 and STRSA0001_RS07945 and STRSA0001_RS05630 and unknown gene and (WP_002883971.1 or STRSA0001_RS01980) and STRSA0001_RS07925 and STRSA0001_RS04810 and STRSA0001_RS00560 and STRSA0001_RS00140 and STRSA0001_RS03845 and STRSA0001_RS09535 and STRSA0001_RS04805 and STRSA0001_RS07765 and STRSA0001_RS07355 and (STRSA0001_RS01905 or STRSA0001_RS07965) and STRSA0001_RS08600 and STRSA0001_RS04445 and STRSA0001_RS08050 and STRSA0001_RS05550 and STRSA0001_RS09660 and STRSA0001_RS09820 and STRSA0001_RS07150 and STRSA0001_RS06950 and STRSA0001_RS07795 and STRSA0001_RS07970 and STRSA0001_RS07950 and STRSA0001_RS03140 and STRSA0001_RS08005 and STRSA0001_RS07785 and STRSA0001_RS04580 and STRSA0001_RS04585 and STRSA0001_RS01660 and STRSA0001_RS07930 and STRSA0001_RS08155 and STRSA0001_RS03850 and STRSA0001_RS07940 and STRSA0001_RS08040 and STRSA0001_RS07985 and STRSA0001_RS03380 and STRSA0001_RS07935 and STRSA0001_RS04435 and STRSA0001_RS07975 and STRSA0001_RS01150 and STRSA0001_RS06945 and STRSA0001_RS08015 and STRSA0001_RS08400 and STRSA0001_RS02570 and STRSA0001_RS07960 and STRSA0001_RS05790 and STRSA0001_RS09540 and STRSA0001_RS07640 and STRSA0001_RS07980

4. RNA transcription
   -> RNA transcription  (cytosol)
   Genes: STRSA0001_RS01035 and STRSA0001_RS08170 and STRSA0001_RS08165 and (STRSA0001_RS08450 or WP_002891957.1) and STRSA0001_RS08045 and (WP_002884252.1 or STRSA0001_RS03125) and STRSA0001_RS02840 and (WP_002885331.1 or STRSA0001_RS06705) and STRSA0001_RS04685 and STRSA0001_RS07325 and STRSA0001_RS04680 and unknown genes

Boundary reactions, cytosol, leaves the system: 2-(Hydroxymethyl)phenol; 4-Hydroxy-benzyl alcohol; 5-deoxyribose; 5-Methylthio-D-ribose; Hydroquinone; Sodium; teichuronic acid (GlcA + GalNac, 45 repeating unit).

Boundary reactions, cytosol, both ways: 4,5-dihydroxy-2,3-pentanedione; Produced biomass; Peptidoglycan polymer (n-1 subunits).

Boundary reactions, extracellular space, both ways: meso-2,6-Diaminoheptanedioate; 4-Aminobenzoate; 7-Aminoclonazepam; chenodeoxycholate; Acetate; Acetaldehyde; N-acetyl-D-glucosamine; (R)-Acetoin; Adenine; Adenosylcobalamin; L-alanine; L-alanyl-L-aspartate; L-alanyl-L-glutamine; L-alanyl-L-glutamate; L-alanylglycine; L-alanyl-L-histidine; L-alanyl-L-leucine; L-alanyl-L-threonine; 7-Amino Nitrozepam; L-arabinose; Arbutin; L-arginine; Arsenobetaine; L-aspartate; Biotin; benzoate; Benzamide; calcium(2+); Cob(I)alamin; Cob(II)alamin; Cadmium; cellobiose; L-cysteinylglycine; Chloramphenicol; Cholate; Chloride; Carbon dioxide; Co2+; Cu2+; L-cysteine; Clonazepam; deoxycholic acid; Gemcitabine; 2,2-Difluorodeoxyuridine; glycochenodeoxycholate; Diacetyl; Ethanol; Fe2+; Fe3+; Folate; Formate; D-Fructose; galactitol; D-Glucosamine; glycolaldehyde; glycocholate; D-glucose; L-glutamine; L-glutamate; Glycine; Glycyl-L-asparagine; Glycyl-L-aspartate; glycine betaine; Gly-Cys; Glycyl-L-glutamine; Glycyl-L-glutamate; Glycylleucine; Glycyl-L-methionine; Glycylphenylalanine; Glycylproline; Glycyl-L-tyrosine; Guanine; proton; Water; Hydrogen sulfide; L-histidine; L-isoleucine; potassium; L-lactate; L-leucine; L-lysine; Maltose; Maltohexaose; maltotriose; D-Mannose; mannotriose (beta-1,4); D-Methionine; L-methionine; L-methionyl-L-alanine; L-methionine-R-sulfoxide; L-Methionine Sulfoxide; magnesium; Mn2+; D-Mannitol; Menaquinone 7; Sodium; Nicotinate; Nicotinamide; Nitrosochloramphenicol; Ammonium; Nitrazepam, Benzalin, Neozepam; O2; L-phenylalanine; Protoheme; hydrogenphosphate; (R)-Pantothenate; L-proline; Putrescine; pullulan (n=1200 repeat units, alpha-1,4 and alph-1,6 bounds); Pyridoxamine; Pyridoxine; Riboflavin; Salicin; D-glucitol; L-serine; sulfate; Spermidine; starch, structure 1 (1,6-{7[1,4-Glc], 4[1,4-Glc]}); starch, structure 2 (1,6-{2[1,4-Glc], [1,4-Glc]}); Stachyose; Succinate; Sucrose; Taurine; taurocholate; taurochenodeoxycholate; Taurodeoxycholic acid; Thiamin; L-threonine; Trehalose; L-tryptophan; L-tyrosine; uracil; L-valine; Xanthine; Zinc.

Subsystem: Exchange/demand reaction